Glycine, serine, alanine, and threonine metabolism in Campylobacter coli RM2228
Subsystem of AGORA2 Campylobacter coli RM2228, a genome-scale metabolic model of Campylobacter coli RM2228, version 2.01. It holds 16 reactions and 18 genes.

1. O3-Acetyl-L-serine acetate-lyase (adding 3,4-dihydroxypyridin-1-yl) (ALSAR)
   3,4-Dihydroxypyridine + O-Acetyl-L-serine ⇌ 3-(3,4-Dihydroxypyridin-1-yl)-L-alanine + Acetate + 2 H+  (cytosol)
   Genes: WP_002777715.1

2. O3-acetyl-L-serine:pyrazole 1-(2-amino-2-carboxyethyl)transferase (ALSPT)
   O-Acetyl-L-serine + Pyrazole ⇌ Acetate + beta-Pyrazol-1-ylalanine + H+  (cytosol)
   Genes: kdsA

3. aspartate kinase, irreversible (ASPKi)
   L-aspartate + ATP → 4-Phospho-L-aspartate + ADP  (cytosol)
   Genes: 306254.7.502.peg

4. aspartate-semialdehyde dehydrogenase (ASAD), EC 1.2.1.11
   L-Aspartate 4-semialdehyde + NADP+ + phosphate ⇌ 4-Phospho-L-aspartate + H+ + NADPH  (cytosol)
   Genes: 306254.7.1314_2.peg

5. choline dehydrogenase (CHOLD), EC 1.1.1.-, 1.1.1.1
   Choline + NAD+ → betaine aldehyde + H+ + NADH  (cytosol)
   Genes: WP_002777717.1 or CCO_RS05675

6. glycine cleavage complex (GCCb), EC 2.1.2.10
   S-Aminomethyldihydrolipoylprotein + 5,6,7,8-Tetrahydrofolate → Dihydrolipolprotein + 5,10-Methylenetetrahydrofolate + Ammonium  (cytosol)
   Genes: CCO_RS05550 or WP_002778539.1

7. Glycine Hydroxymethyltransferase, Reversible (GHMT2r), EC 2.1.2.1
   L-serine + 5,6,7,8-Tetrahydrofolate ⇌ Glycine + H2O + 5,10-Methylenetetrahydrofolate  (cytosol)
   Genes: 306254.7.1007.peg

8. homoserine dehydrogenase (NADH) (HSDx), EC 1.1.1.3
   L-homoserine + NAD+ ⇌ L-Aspartate 4-semialdehyde + H+ + NADH  (cytosol)
   Genes: 306254.7.1093.peg

9. homoserine dehydrogenase (NADPH) (HSDy), EC 1.1.1.3
   L-homoserine + NADP+ ⇌ L-Aspartate 4-semialdehyde + H+ + NADPH  (cytosol)
   Genes: 306254.7.1093.peg

10. homoserine kinase (HSK), EC 2.7.1.39
   ATP + L-homoserine → ADP + H+ + O-phosphonato-L-homoserine(2-)  (cytosol)
   Genes: 306254.7.1075_6.peg

11. Threonine Synthase (THRS), EC 4.2.3.1
   H2O + O-phosphonato-L-homoserine(2-) → phosphate + L-threonine  (cytosol)
   Genes: 306254.7.128.peg

12. L-Threonine Deaminase (THRD_L), EC 4.3.1.19
   L-threonine → 2-Oxobutanoate + Ammonium  (cytosol)
   Genes: 306254.7.112_1.peg

13. O-carbamoyl-L-serine ammonia-lyase (decarboxylating; pyruvate-forming) (OCSERAL)
   H2O + H+ + O-Carbamoyl-L-serine ⇌ CO2 + 2 Ammonium + Pyruvate  (cytosol)
   Genes: FOC43_RS08010

14. 3-Phospho-D-glycerateNAD+ 2-oxidoreductase (PGCDr), EC 1.1.1.95
   3-Phospho-D-glycerate + NAD+ ⇌ 3-phosphonatooxypyruvate(3-) + H+ + NADH  (cytosol)
   Genes: 306254.7.1410.peg or 306254.7.21.peg

15. Phosphoserine Transaminase (PSERT), EC 2.6.1.52
   3-phosphonatooxypyruvate(3-) + L-glutamate → 2-Oxoglutarate + O-Phospho-L-serine  (cytosol)
   Genes: 306254.7.912_2.peg

16. Phosphoserine Phosphatase (L-Serine) (PSP_L), EC 3.1.3.3
   H2O + O-Phospho-L-serine → phosphate + L-serine  (cytosol)
   Genes: 306254.7.857_4.peg